A KEGG organism pathway
Organism: Listeria monocytogenes F2365 (serotype 4b) (Prokaryotes > Bacteria > Bacilli > Listeria)
The steps and any description are KEGG's general ones. This genome's genes are matched to them by orthology.

## Reaction sequence 1
1) beta-D-Glucose 6-phosphate => D-Glucono-1,5-lactone 6-phosphate. beta-D-Glucose 6-phosphate + NADP+ <=> D-Glucono-1,5-lactone 6-phosphate + NADPH + H+ (R02736, EC 1.1.1.363, 1.1.1.49). Catalysed by glucose-6-phosphate 1-dehydrogenase: zwf (LMOf2365_2002). Alternatively: beta-D-Glucose 6-phosphate + NAD+ <=> D-Glucono-1,5-lactone 6-phosphate + NADH + H+ (R10907, EC 1.1.1.363). Catalysed by glucose-6-phosphate 1-dehydrogenase: zwf.
2) D-Glucono-1,5-lactone 6-phosphate => 6-Phospho-D-gluconate. D-Glucono-1,5-lactone 6-phosphate + H2O <=> 6-Phospho-D-gluconate (R02035, EC 3.1.1.31). Catalysed by 6-phosphogluconolactonase: LMOf2365_0587.
3) 6-Phospho-D-gluconate => D-Ribulose 5-phosphate. 6-Phospho-D-gluconate + NADP+ <=> D-Ribulose 5-phosphate + CO2 + NADPH + H+ (R01528, EC 1.1.1.44). Catalysed by 6-phosphogluconate dehydrogenase: gnd (LMOf2365_1395). Alternatively: 6-Phospho-D-gluconate + NAD+ <=> D-Ribulose 5-phosphate + CO2 + NADH + H+ (R10221, EC 1.1.1.343). Catalysed by 6-phosphogluconate dehydrogenase: gnd.
4) D-Ribulose 5-phosphate <=> D-Xylulose 5-phosphate (R01529, EC 5.1.3.1). Catalysed by ribulose-phosphate 3-epimerase: rpe-3 (LMOf2365_2639), rpe-2 (LMOf2365_1846), rpe-1 (LMOf2365_0534), LMOf2365_2641, LMOf2365_0528.
5) From the product of step 3: D-Ribulose 5-phosphate <=> D-Ribose 5-phosphate. D-Ribose 5-phosphate <=> D-Ribulose 5-phosphate (R01056, EC 5.3.1.6). Catalysed by ribose 5-phosphate isomerase A: rpiA (LMOf2365_0996); ribose 5-phosphate isomerase B: rpiB-3 (LMOf2365_2642), rpiB-4 (LMOf2365_2654), rpiB-1 (LMOf2365_0365), rpiB-2 (LMOf2365_0527).
6) D-Ribose 5-phosphate + D-Xylulose 5-phosphate <=> Sedoheptulose 7-phosphate + D-Glyceraldehyde 3-phosphate. Sedoheptulose 7-phosphate + D-Glyceraldehyde 3-phosphate <=> D-Ribose 5-phosphate + D-Xylulose 5-phosphate (R01641, EC 2.2.1.1). Catalysed by transketolase: tkt-3 (LMOf2365_2640), tkt-1 (LMOf2365_0362), tkt-2 (LMOf2365_1323), LMOf2365_1053, LMOf2365_1054.
7) Sedoheptulose 7-phosphate + D-Glyceraldehyde 3-phosphate <=> D-Erythrose 4-phosphate + D-Fructose 6-phosphate (R08575, EC 2.2.1.2). Catalysed by transaldolase: LMOf2365_2730, LMOf2365_0363.
8) D-Erythrose 4-phosphate + D-Xylulose 5-phosphate <=> D-Fructose 6-phosphate + D-Glyceraldehyde 3-phosphate. D-Fructose 6-phosphate + D-Glyceraldehyde 3-phosphate <=> D-Erythrose 4-phosphate + D-Xylulose 5-phosphate (R01067, EC 2.2.1.1). Catalysed by transketolase: tkt-3, tkt-1, tkt-2, LMOf2365_1053, LMOf2365_1054.
9) D-Fructose 6-phosphate <=> alpha-D-Glucose 6-phosphate. alpha-D-Glucose 6-phosphate <=> D-Fructose 6-phosphate (R13199, EC 5.3.1.9). Catalysed by glucose-6-phosphate isomerase: pgi (LMOf2365_2338).
10) alpha-D-Glucose 6-phosphate <=> beta-D-Glucose 6-phosphate (R02739, EC 5.3.1.9). Catalysed by glucose-6-phosphate isomerase: pgi.

## Reaction sequence 2 (genes listed for only part of it)
1) D-Ribulose 5-phosphate + Formaldehyde <=> D-arabino-Hex-3-ulose 6-phosphate. Reaction R05338. No gene is listed for this step.
2) D-arabino-Hex-3-ulose 6-phosphate <=> D-Fructose 6-phosphate. Reaction R05339. No gene is listed for this step.
3) D-Fructose 6-phosphate => D-Fructose 1,6-bisphosphate. ATP + D-Fructose 6-phosphate <=> ADP + D-Fructose 1,6-bisphosphate (R00756, EC 2.7.1.11). Catalysed by 6-phosphofructokinase 1: pfk (LMOf2365_1593).
4) D-Fructose 1,6-bisphosphate <=> D-Glyceraldehyde 3-phosphate. D-Fructose 1,6-bisphosphate <=> Glycerone phosphate + D-Glyceraldehyde 3-phosphate (R01068, EC 4.1.2.13). Catalysed by fructose-bisphosphate aldolase, class II: LMOf2365_2167, LMOf2365_0379, LMOf2365_2168.

## Further reactions
* D-Ribose 5-phosphate <=> 5-Phospho-alpha-D-ribose 1-diphosphate. ATP + D-Ribose 5-phosphate <=> AMP + 5-Phospho-alpha-D-ribose 1-diphosphate (R01049, EC 2.7.6.1). Catalysed by ribose-phosphate pyrophosphokinase: prs-2 (LMOf2365_0538), prs-1 (LMOf2365_0210).
* D-Fructose 1,6-bisphosphate => D-Fructose 6-phosphate. D-Fructose 1,6-bisphosphate + H2O <=> D-Fructose 6-phosphate + Orthophosphate (R00762, EC 3.1.3.11). Catalysed by fructose-1,6-bisphosphatase III: LMOf2365_0847.
* alpha-D-Glucose 6-phosphate <=> beta-D-Fructose 6-phosphate (R02740, EC 5.3.1.9). Catalysed by glucose-6-phosphate isomerase: pgi.
* D-Gluconic acid => 6-Phospho-D-gluconate. ATP + D-Gluconic acid <=> ADP + 6-Phospho-D-gluconate (R01737, EC 2.7.1.12). Catalysed by gluconokinase: LMOf2365_2692.
* alpha-D-Ribose 1-phosphate <=> D-Ribose 5-phosphate (R01057, EC 5.4.2.2, 5.4.2.7). Catalysed by phosphoglucomutase: LMOf2365_2448; phosphopentomutase: deoB (LMOf2365_1984).
* 2-Deoxy-D-ribose 1-phosphate <=> 2-Deoxy-D-ribose 5-phosphate (R02749, EC 5.4.2.7). Catalysed by phosphopentomutase: deoB.
* 2-Deoxy-D-ribose 5-phosphate <=> D-Glyceraldehyde 3-phosphate. 2-Deoxy-D-ribose 5-phosphate <=> D-Glyceraldehyde 3-phosphate + Acetaldehyde (R01066, EC 4.1.2.4). Catalysed by deoxyribose-phosphate aldolase: deoC (LMOf2365_2018).

The pathway described above: Pentose phosphate pathway - Listeria monocytogenes F2365 (serotype 4b)
KEGG pathway lmf00030
Class: Metabolism > Carbohydrate metabolism

The pentose phosphate pathway is a process of glucose turnover that produces NADPH as reducing equivalents and pentoses as essential parts of nucleotides. There are two different phases in the pathway. One is irreversible oxidative phase in which glucose-6P is converted to ribulose-5P by oxidative decarboxylation, and NADPH is generated. The other is reversible non-oxidative phase in which phosphorylated sugars are interconverted to generate xylulose-5P, ribulose-5P, and ribose-5P. Phosphoribosyl pyrophosphate (PRPP) formed from ribose-5P is an activated compound used in the biosynthesis of histidine and purine/pyrimidine nucleotides. This pathway map also shows the Entner-Doudoroff pathway where 6-P-gluconate is dehydrated and then cleaved into pyruvate and glyceraldehyde-3P.

## Modules complete in this genome
* Pentose phosphate pathway (Pentose phosphate cycle) (M00004)
* PRPP biosynthesis, ribose-5P => PRPP (M00005)
* Pentose phosphate pathway, oxidative phase, glucose-6P => ribulose-5P (M00006)
* Pentose phosphate pathway, non-oxidative phase, fructose-6P => ribose-5P (M00007)
